Nucleotide sugar metabolism in Streptococcus agalactiae MRI Z1 214
Subsystem of AGORA2 Streptococcus agalactiae MRI Z1 214, a genome-scale metabolic model of Streptococcus agalactiae MRI Z1 214, version 2.01. It holds 4 reactions and 9 genes.

- CDP-3,6-dideoxy-D-glucose <-> CDP-3,6-dideoxy-D-mannose in the cytosol. CDP-3,6-dideoxy-D-glucose 2-epimerase, encoded by WP_000717641.1 or SAG0162_RS13445.
- dTTP + D-Glucose 1-phosphate + proton -> dTDP-glucose(2-) + Diphosphate in the cytosol. Glucose-1-Phosphate Thymidylyltransferase (EC 2.7.7.24), encoded by rfbA or SAG0162_RS0112575.
- dTDP-glucose(2-) -> dTDP-4-dehydro-6-deoxy-alpha-D-glucose(2-) + Water in the cytosol. DTDPglucose 4, 6-Dehydratase (EC 4.2.1.46), encoded by WP_000277597.1 or SAG0162_RS24595 or SAG0162_RS17795.
- ATP + alpha-D-Ribose 5-phosphate <-> ADP + proton + D-Ribose 1,5-bisphosphate in the cytosol. ATP:D-ribose-5-phosphate 1-phosphotransferase, encoded by SAG0162_RS21275 or QOR44_RS05390.

Genes: WP_000717641.1, SAG0162_RS13445, rfbA, SAG0162_RS0112575, SAG0162_RS21275, QOR44_RS05390, WP_000277597.1, SAG0162_RS24595, SAG0162_RS17795